Methanobrevibacter_smithii_ATCC_35061_SEED_model (Waschina/gapseqEval): alpha-Linolenic acid metabolism
Organism: Methanobrevibacter smithii ATCC 35061
3 reactions and 1 gene.
The model file names no subsystems; reactions are grouped by the subsystem or pathway that their identifiers have in BiGG, VMH, KEGG or MetaCyc, so a group may be only a fragment of its pathway.

1. rxn07680 (rxn07680_c0), EC 1.1.1.211, 1.1.1.35
   NAD + 3-Hydroxy-OPC8-CoA ⇌ NADH + H+ + 3-Oxo-OPC8-CoA  (cytosol_0)
   Genes: fig|420247.28.peg.962

2. rxn07688 (rxn07688_c0), EC 1.1.1.211, 1.1.1.35
   NAD + 3-Hydroxy-OPC4-CoA ⇌ NADH + H+ + 3-Oxo-OPC4-CoA  (cytosol_0)
   Genes: fig|420247.28.peg.962

3. rxn07684 (rxn07684_c0), EC 1.1.1.211, 1.1.1.35
   NAD + 3-Hydroxy-OPC6-CoA ⇌ NADH + H+ + 3-Oxo-OPC6-CoA  (cytosol_0)
   Genes: fig|420247.28.peg.962